Escherichia_23 (cgj-tang/MAMBO_MCMC_run): Glycolysis / Gluconeogenesis
Organism: Escherichia coli O26:H11 str. 11368
24 reactions and 40 genes.
The model file names no subsystems; reactions are grouped by the subsystem or pathway that their identifiers have in BiGG, VMH, KEGG or MetaCyc, so a group may be only a fragment of its pathway.

1. ATP oxaloacetate carboxy lyase transphosphorylatingphosphoenolpyruvate forming, EC 4.1.1.49
   ATP + Oxaloacetate → ADP + CO2 + Phosphoenolpyruvate  (cytosol_0)
   Genes: fig|573235.3.peg.4600

2. ITP oxaloacetate carboxy lyase adding ITP phosphoenolpyruvate forming, EC 4.1.1.32
   Oxaloacetate + ITP ⇌ CO2 + Phosphoenolpyruvate + IDP  (cytosol_0)
   Genes: fig|573235.3.peg.5111

3. ATP pyruvate 2 O phosphotransferase, EC 2.7.1.40
   ATP + Pyruvate ⇌ ADP + Phosphoenolpyruvate + H+  (cytosol_0)
   Genes: (fig|573235.3.peg.2443) or (fig|573235.3.peg.2731)

4. 2 phospho D glycerate hydro lyase phosphoenolpyruvate forming, EC 4.2.1.11
   2-Phospho-D-glycerate ⇌ H2O + Phosphoenolpyruvate  (cytosol_0)
   Genes: (fig|573235.3.peg.3936) or (fig|573235.3.peg.3319)

5. Salicin 6-phosphate glucohydrolase, EC 3.2.1.86
   H2O + Salicin-6P → beta-D-Glucose 6-phosphate + Saligenin  (cytosol_0)
   Genes: ((fig|573235.3.peg.4077) or (fig|573235.3.peg.2170) or (fig|573235.3.peg.3855) or (fig|573235.3.peg.5007)) or ((fig|573235.3.peg.4077) or (fig|573235.3.peg.2170) or (fig|573235.3.peg.3855) or (fig|573235.3.peg.5007))

6. beta-D-Glucose 6-phosphate ketol-isomerase, EC 5.3.1.9
   beta-D-Glucose 6-phosphate ⇌ D-fructose-6-phosphate  (cytosol_0)
   Genes: fig|573235.3.peg.5300

7. ATP beta D glucose 6 phosphotransferase, EC 2.7.1.1, 2.7.1.2
   ATP + beta-D-Glucose ⇌ ADP + H+ + beta-D-Glucose 6-phosphate  (cytosol_0)
   Genes: fig|573235.3.peg.3510

8. alpha-D-Glucose 6-phosphate ketol-isomerase, EC 5.1.3.15, 5.3.1.9
   D-glucose-6-phosphate ⇌ beta-D-Glucose 6-phosphate  (cytosol_0)
   Genes: fig|573235.3.peg.5300

9. GTP oxaloacetate carboxy lyase adding GTPphosphoenolpyruvate forming, EC 4.1.1.32
   Oxaloacetate + GTP → CO2 + GDP + Phosphoenolpyruvate  (cytosol_0)
   Genes: fig|573235.3.peg.5111

10. (S)-Lactate:NAD+ oxidoreductase, EC 1.1.1.27
   NAD + L-Lactate ⇌ NADH + Pyruvate + H+  (cytosol_0)
   Genes: (fig|573235.3.peg.5143) or (fig|573235.3.peg.5143)

11. pyruvate thiamin diphosphate acetaldehydetransferase decarboxylating, EC 1.2.4.1, 2.2.1.6, 4.1.1.1
   Pyruvate + TPP + H+ → CO2 + 2-Hydroxyethyl-ThPP  (cytosol_0)
   Genes: (((fig|573235.3.peg.83) or (fig|573235.3.peg.4962) or (fig|573235.3.peg.5059)) and ((fig|573235.3.peg.82) or (fig|573235.3.peg.4963) or (fig|573235.3.peg.5058))) or (fig|573235.3.peg.118)

12. 2-(alpha-Hydroxyethyl)thiamine diphosphate:lipoamide, EC 1.2.4.1
   Lipoamide + 2-Hydroxyethyl-ThPP ⇌ TPP + S-Acetyldihydrolipoamide  (cytosol_0)
   Genes: fig|573235.3.peg.118

13. acetyl-CoA:enzyme N6-(dihydrolipoyl)lysine S-acetyltransferase, EC 2.3.1.12
   Acetyl-CoA + Dihydrolipoamide ⇌ CoA + S-Acetyldihydrolipoamide  (cytosol_0)
   Genes: fig|573235.3.peg.119

14. D-Glucose-1-phosphate:D-glucose-1-phosphate 6-phosphotransferase, EC 2.7.1.41
   2 H+ + 2 Glucose-1-phosphate ⇌ D-Glucose + alpha-D-glucose-1,6-biphosphate  (cytosol_0)
   Genes: fig|573235.3.peg.4733

15. D glucose 1 epimerase, EC 5.1.3.3
   D-Glucose ⇌ beta-D-Glucose  (cytosol_0)
   Genes: (fig|573235.3.peg.826) or (fig|573235.3.peg.829)

16. Arbutin 6-phosphate glucohydrolase, EC 3.2.1.86
   H2O + Arbutin-6P → Quinol + beta-D-Glucose 6-phosphate  (cytosol_0)
   Genes: ((fig|573235.3.peg.3855) or (fig|573235.3.peg.2170) or (fig|573235.3.peg.5007) or (fig|573235.3.peg.4077)) or ((fig|573235.3.peg.2170) or (fig|573235.3.peg.3855) or (fig|573235.3.peg.5007) or (fig|573235.3.peg.4077))

17. 2-Phospho-D-glycerate 2,3-phosphomutase, EC 5.4.2.1, 5.4.2.11, 5.4.2.12
   2-Phospho-D-glycerate ⇌ 3-Phosphoglycerate  (cytosol_0)
   Genes: ((fig|573235.3.peg.825) or (fig|573235.3.peg.5798)) or (fig|573235.3.peg.5135)

18. ATP:3-phospho-D-glycerate 1-phosphotransferase, EC 2.7.2.3
   ATP + 3-Phosphoglycerate ⇌ ADP + 1,3-Bisphospho-D-glycerate  (cytosol_0)
   Genes: fig|573235.3.peg.4103

19. D-Glyceraldehyde-3-phosphate:NAD+ oxidoreductase(phosphorylating), EC 1.2.1.12, 1.2.1.59
   NAD + Phosphate + Glyceraldehyde3-phosphate ⇌ NADH + H+ + 1,3-Bisphospho-D-glycerate  (cytosol_0)
   Genes: (fig|573235.3.peg.2048) or (fig|573235.3.peg.2586)

20. 3 phospho D glycerate 1 2 phosphomutase, EC 5.4.2.1, 5.4.2.4
   H+ + 1,3-Bisphospho-D-glycerate ⇌ DPG  (cytosol_0)
   Genes: fig|573235.3.peg.3022

21. D-Glyceraldehyde-3-phosphate:NADP+ oxidoreductase(phosphorylating), EC 1.2.1.13, 1.2.1.59
   NADPH + H+ + 1,3-Bisphospho-D-glycerate → NADP + Phosphate + Glyceraldehyde3-phosphate  (cytosol_0)
   Genes: fig|573235.3.peg.3802

22. D glyceraldehyde 3 phosphate aldose ketose isomerase, EC 5.3.1.1
   Glyceraldehyde3-phosphate ⇌ Glycerone-phosphate  (cytosol_0)
   Genes: fig|573235.3.peg.4794

23. Ethanol:NAD+ oxidoreductase, EC 1.1.1.1, 1.1.1.71
   NAD + Ethanol ⇌ NADH + H+ + Acetaldehyde  (cytosol_0)
   Genes: ((fig|573235.3.peg.2110) or (fig|573235.3.peg.5616) or (fig|573235.3.peg.360) or (fig|573235.3.peg.5164) or (fig|573235.3.peg.1783)) or ((fig|573235.3.peg.2110) or (fig|573235.3.peg.5616) or (fig|573235.3.peg.360) or (fig|573235.3.peg.5164) or (fig|573235.3.peg.1783))

24. alpha-D-Glucose 1-phosphate 1,6-phosphomutase, EC 5.4.2.2, 5.4.2.5
   Glucose-1-phosphate ⇌ D-glucose-6-phosphate  (cytosol_0)
   Genes: (fig|573235.3.peg.767) or (fig|573235.3.peg.1917)

Genes: fig|573235.3.peg.4600, fig|573235.3.peg.118, fig|573235.3.peg.5111, fig|573235.3.peg.2443, fig|573235.3.peg.2731, fig|573235.3.peg.4077, fig|573235.3.peg.2170, fig|573235.3.peg.3855, fig|573235.3.peg.5007, fig|573235.3.peg.2048, fig|573235.3.peg.2586, fig|573235.3.peg.5300, fig|573235.3.peg.5143, fig|573235.3.peg.4794, fig|573235.3.peg.119, fig|573235.3.peg.3510, fig|573235.3.peg.4733, fig|573235.3.peg.4103, fig|573235.3.peg.825, fig|573235.3.peg.5798, fig|573235.3.peg.5135, fig|573235.3.peg.2110, fig|573235.3.peg.5616, fig|573235.3.peg.360, fig|573235.3.peg.5164, fig|573235.3.peg.1783, fig|573235.3.peg.83, fig|573235.3.peg.4962, fig|573235.3.peg.5059, fig|573235.3.peg.82, fig|573235.3.peg.4963, fig|573235.3.peg.5058, fig|573235.3.peg.3936, fig|573235.3.peg.3319, fig|573235.3.peg.3022, fig|573235.3.peg.3802, fig|573235.3.peg.767, fig|573235.3.peg.1917, fig|573235.3.peg.826, fig|573235.3.peg.829